One subsystem of AGORA2 Mycobacterium abscessus M94, a genome-scale metabolic model of Mycobacterium abscessus M94, version 2.01: 17 reactions and 18 genes.
Reactions are grouped by the subsystem they have in other AGORA2 strains.

1. L-aspartate oxidase, EC 1.4.3.16
   L-aspartate + H2O + O2 => Hydrogen peroxide + Ammonium + Oxaloacetate  (cytoplasm)
   Genes: S7W_RS15720

2. L-aspartate oxidase, EC 1.4.3.16
   L-aspartate + Fumarate => H+ + Iminoaspartate + Succinate  (cytoplasm)

3. quinolinate synthase, EC 4.1.99.-
   Dihydroxyacetone phosphate + Iminoaspartate => 2 H2O + phosphate + quinolinate(2-)  (cytoplasm)
   Genes: 1158135.4.1779.peg

4. Nicotinate-Nucleotide Diphosphorylase (Carboxylating), EC 2.4.2.19
   2 H+ + 5-Phospho-alpha-D-ribose 1-diphosphate + quinolinate(2-) => CO2 + Nicotinate D-ribonucleotide + Diphosphate  (cytoplasm)
   Genes: 1158135.4.1777.peg

5. Nicotinate-Nucleotide Adenylyltransferase, EC 2.7.7.1, 2.7.7.18
   ATP + H+ + Nicotinate D-ribonucleotide => Deamino-NAD+ + Diphosphate  (cytoplasm)
   Genes: 1158135.4.1407_4.peg

6. NAD synthase (nh3), EC 6.3.1.5, 6.3.5.1
   ATP + Deamino-NAD+ + Ammonium => AMP + H+ + NAD+ + Diphosphate  (cytoplasm)
   Genes: 1158135.4.4204.peg

7. Nicotinate-nucleotide dimethylbenzimidazole phosphoribosyltransferase, EC 2.4.2.21
   5,6-Dimethylbenzimidazole + Nicotinate D-ribonucleotide => N1-(5-Phospho-alpha-D-ribosyl)-5,6-dimethylbenzimidazole + H+ + Nicotinate  (cytoplasm)
   Genes: S7W_RS02165

8. NAPRTase, EC 2.4.2.11
   H+ + Nicotinate + 5-Phospho-alpha-D-ribose 1-diphosphate => Nicotinate D-ribonucleotide + Diphosphate  (cytoplasm)
   Genes: S7W_RS06165

9. nucleotide phosphatase, EC 2.4.2.1
   H+ + Nicotinate + alpha-D-Ribose 1-phosphate <=> Nicotinate D-ribonucleoside + phosphate  (cytoplasm)
   Genes: S7W_RS12960

10. L-aspartate oxidase, EC 1.4.3.16
   L-aspartate + O2 => Hydrogen peroxide + H+ + Iminoaspartate  (cytoplasm)
   Genes: 1158135.4.1778.peg

11. NAD Kinase, EC 2.7.1.23
   ATP + NAD+ => ADP + H+ + NADP+  (cytoplasm)
   Genes: S7W_RS10740

12. NAD kinase (dTTP), EC 2.7.1.23
   dTTP + NAD+ => dTDP + H+ + NADP+  (cytoplasm)
   Genes: S7W_RS10740

13. Purine-Nucleoside Phosphorylase, EC 2.4.2.-, 2.4.2.1
   phosphate + N-Ribosylnicotinamide <=> H+ + Nicotinamide + alpha-D-Ribose 1-phosphate  (cytoplasm)
   Genes: S7W_RS12960

14. Nicotinamide Ribotide (NMN) Synthetase, EC 2.4.2.12
   H+ + Nicotinamide + 5-Phospho-alpha-D-ribose 1-diphosphate => NMN + Diphosphate  (cytoplasm)
   Genes: S7W_RS06530

15. nicotinamidase, EC 3.5.1.19
   H2O + Nicotinamide => Nicotinate + Ammonium  (cytoplasm)
   Genes: S7W_RS06155 or S7W_RS17145 or S7W_RS20470

16. NAD(P) transhydrogenase (B-specific), EC 1.6.1.1
   NAD+ + NADPH <=> NADH + NADP+  (cytoplasm)
   Genes: S7W_RS04980 or S7W_RS07305 or S7W_RS07310 or S7W_RS07315

17. NAD(P) transhydrogenase, EC 1.6.1.1
   2 H+ [extracellular] + NADH [cytoplasm] + NADP+ [cytoplasm] => 2 H+ [cytoplasm] + NAD+ [cytoplasm] + NADPH [cytoplasm]
   Genes: ((S7W_RS07305 or S7W_RS07310) and S7W_RS07315) or S7W_RS04980

Genes: S7W_RS15720, 1158135.4.1778.peg, S7W_RS10740, 1158135.4.4204.peg, S7W_RS06165, S7W_RS06530, S7W_RS06155, S7W_RS17145, S7W_RS20470, 1158135.4.1407_4.peg, S7W_RS02165, 1158135.4.1777.peg, S7W_RS12960, 1158135.4.1779.peg, S7W_RS04980, S7W_RS07305, S7W_RS07310, S7W_RS07315

Subsystem: NAD metabolism